Pantothenate and CoA biosynthesis - Dehalobacter sp. CP
KEGG pathway deha00770
Organism: Dehalobacter sp. CP (Prokaryotes > Bacteria > Clostridia > Dehalobacter)
Derived from the reference map by orthology, which does not show that the pathway is active here.
Only part of this genome's gene assignments is listed here.
Class: Metabolism > Metabolism of cofactors and vitamins

Pantothenate biosynthesis, valine/L-aspartate => pantothenate (module M00119, partly present):
(1) L-Valine <=> 3-Methyl-2-oxobutanoic acid. L-Valine + 2-Oxoglutarate <=> 3-Methyl-2-oxobutanoic acid + L-Glutamate (R01214, EC 2.6.1.42). Catalysed by branched-chain amino acid aminotransferase: ilvE (AAH944_08455).
(2) 3-Methyl-2-oxobutanoic acid => 2-Dehydropantoate. 5,10-Methylenetetrahydrofolate + 3-Methyl-2-oxobutanoic acid + H2O <=> Tetrahydrofolate + 2-Dehydropantoate (R01226, EC 2.1.2.11). Catalysed by 3-methyl-2-oxobutanoate hydroxymethyltransferase: panB (AAH944_08040), panB (AAH944_13780).
(3) 2-Dehydropantoate <=> (R)-Pantoate. Reaction R02472.
(4) New starting compound: L-Aspartate => beta-Alanine. L-Aspartate <=> beta-Alanine + CO2 (R00489, EC 4.1.1.11). Catalysed by aspartate 1-decarboxylase: panD (AAH944_00710).
(5) (R)-Pantoate + beta-Alanine => Pantothenate. ATP + (R)-Pantoate + beta-Alanine <=> AMP + Diphosphate + Pantothenate (R02473, EC 6.3.2.1). Catalysed by pantoate--beta-alanine ligase: panC (AAH944_00705).

Further reactions:
- Pantetheine 4'-phosphate <=> Dephospho-CoA. ATP + Pantetheine 4'-phosphate <=> Diphosphate + Dephospho-CoA (R03035, EC 2.7.7.3). Catalysed by pantetheine-phosphate adenylyltransferase: coaD (AAH944_08565).
- Dephospho-CoA => CoA. ATP + Dephospho-CoA <=> ADP + CoA (R00130, EC 2.7.1.24). Catalysed by dephospho-CoA kinase: coaE (AAH944_08475).
- Pyruvate => (S)-2-Acetolactate. (S)-2-Acetolactate + CO2 <=> 2 Pyruvate (R00226, EC 2.2.1.6). Catalysed by acetolactate synthase I/III small subunit: ilvN (AAH944_08215), ilvN (AAH944_08440).
- (S)-2-Acetolactate => (R)-2,3-Dihydroxy-3-methylbutanoate. (R)-2,3-Dihydroxy-3-methylbutanoate + NADP+ <=> (S)-2-Acetolactate + NADPH + H+ (R04439, EC 1.1.1.86). Catalysed by ketol-acid reductoisomerase: ilvC (AAH944_08435).
- (R)-2,3-Dihydroxy-3-methylbutanoate => 3-Methyl-2-oxobutanoic acid. (R)-2,3-Dihydroxy-3-methylbutanoate <=> 3-Methyl-2-oxobutanoic acid + H2O (R04441, EC 4.2.1.9). Catalysed by dihydroxy-acid dehydratase: ilvD (AAH944_08450).

Modules complete in this genome:
- Valine/isoleucine biosynthesis, pyruvate => valine / 2-oxobutanoate => isoleucine (M00019)
- Coenzyme A biosynthesis, pantothenate => CoA (M00120)
